One subsystem of AGORA2 Streptococcus agalactiae MRI Z1 213, a genome-scale metabolic model of Streptococcus agalactiae MRI Z1 213, version 2.01: 10 reactions and 13 genes.

1. 6-phospho-beta-galactosidase, EC 3.2.1.85
   H2O + Lactose 6-phosphate <=> 6-Phospho-D-galactose + beta D-glucose  (cytosol)
   Genes: WP_000169292.1 or SAG0161_RS123075

2. galactose-6-phosphate isomerase, EC 5.3.1.26
   6-Phospho-D-galactose <=> D-Tagatose 6-phosphate  (cytosol)
   Genes: SAG0161_RS123105 or SAG0161_RS123100

3. 2-dehydro-3-deoxy-6-phosphogalactonate aldolase, EC 4.1.2.21
   2-Dehydro-3-deoxy-D-galactonate 6-phosphate <=> Glyceraldehyde 3-phosphate + Pyruvate  (cytosol)
   Genes: SAG0161_RS116015 or WP_000358072.1

4. Tagatose-bisphosphate aldolase, EC 4.1.2.40
   D-Tagatose 1,6-biphosphate <=> Dihydroxyacetone phosphate + Glyceraldehyde 3-phosphate  (cytosol)
   Genes: SAG0161_RS123090

5. Galactokinase, EC 2.7.1.6
   ATP + D-Galactose => ADP + D-galactopyranose 1-phosphate + H+  (cytosol)

6. Galactose-1-Phosphate Uridylyltransferase, EC 2.7.7.10, 2.7.7.64
   D-galactopyranose 1-phosphate + H+ + UTP <=> Diphosphate + UDP-D-galactose(2-)  (cytosol)
   Genes: SAG0161_RS122065

7. UDPglucose 4-Epimerase, EC 5.1.3.2
   UDPglucose <=> UDP-D-galactose(2-)  (cytosol)
   Genes: WP_000279631.1 or SAG0161_RS123880

8. UDPglucose-Hexose-1-Phosphate Uridylyltransferase, EC 2.7.7.12
   D-galactopyranose 1-phosphate + UDPglucose <=> D-Glucose 1-phosphate + UDP-D-galactose(2-)  (cytosol)

9. UTP-Glucose-1-Phosphate Uridylyltransferase, EC 2.7.7.9
   D-Glucose 1-phosphate + H+ + UTP <=> Diphosphate + UDPglucose  (cytosol)
   Genes: SAG0161_RS118170 or galU [WP_000868271.1]

10. 1,4-Lactone hydroxyacylhydrolase
   1,4-Lactone + H2O <=> 4-Hydroxyacid + H+  (cytosol)
   Genes: WP_000240200.1

Subsystem: Galactose metabolism